One subsystem of Path2Models BMID000000141458, a genome-scale metabolic model of Campylobacter jejuni subsp. doylei (strain ATCC BAA-1458 / RM4099 / 269.97): 23 reactions and 18 genes.
The model assigns no subsystems; reactions are grouped by the KEGG pathway of their KEGG reaction, so a group may be only a fragment of its pathway. Arrows are two-way because the pipeline did not curate directions.

reaction | equation | compartment | EC | gene rule | PMID
D-fructose-1,6-bisphosphate D-glyceraldehyde-3-phosphate-lyase (glycerone-phosphate-forming) | D-fructofuranose 1,6-bisphosphate(4-) ⇌ D-glyceraldehyde 3-phosphate + glycerone phosphate | intracellular | 4.1.2.13 | JJD26997_1072 | -
D-Fructose-1,6-bisphosphate 1-phosphohydrolase | H2O + D-fructofuranose 1,6-bisphosphate(4-) ⇌ beta-D-fructofuranose 6-phosphate(2-) + phosphate | intracellular | 3.1.3.11 | JJD26997_0990 | -
ATP:D-fructose-6-phosphate 1-phosphotransferase | H(+) + D-fructofuranose 1,6-bisphosphate(4-) + ADP ⇌ ATP + beta-D-fructofuranose 6-phosphate(2-) | intracellular | 2.7.1.11 | JJD26997_0990 | -
3-Phosphoserine:2-oxoglutarate aminotransferase | 2-oxoglutarate + O-phospho-L-serine ⇌ 3-phospho-hydroxypyruvate + L-glutamate | intracellular | 2.6.1.52 | JJD26997_1632 | -
3-Phospho-D-glycerate:NAD+ 2-oxidoreductase | H(+) + NADH(2-) + 3-phospho-hydroxypyruvate ⇌ 3-phospho-D-glycerate + NAD(+) | intracellular | 1.1.1.95 | JJD26997_0922 | -
2-Phospho-D-glycerate 2,3-phosphomutase | 3-phospho-D-glycerate ⇌ 2-phospho-D-glycerate | intracellular | 5.4.2.1, 5.4.2.4 | JJD26997_1510 | -
2-phospho-D-glycerate hydro-lyase (phosphoenolpyruvate-forming) | H2O + phosphoenolpyruvate ⇌ 2-phospho-D-glycerate | intracellular | 4.2.1.11 | JJD26997_2046 | -
(S)-malate:NAD+ oxidoreductase | H(+) + NADH(2-) + oxaloacetate ⇌ NAD(+) + (S)-malate | intracellular | 1.1.1.299, 1.1.1.37, 1.1.1.38 | JJD26997_1398 | -
Formate:NAD+ oxidoreductase | formate + NAD(+) ⇌ NADH(2-) + CO(2) | intracellular | 1.2.1.2 | JJD26997_1861 or JJD26997_1862 | -
phosphate:oxaloacetate carboxy-lyase (adding phosphate;phosphoenolpyruvate-forming) | H(+) + oxaloacetate + phosphate ⇌ CO(2) + H2O + phosphoenolpyruvate | intracellular | 4.1.1.31 | JJD26997_0882 | -
pyruvate:ferredoxin 2-oxidoreductase (CoA-acetylating) | H(+) + CO(2) + reduced ferredoxin + acetyl-CoA(4-) ⇌ CoA + oxidized ferredoxin + pyruvate | intracellular | 1.2.7.-, 1.2.7.1 | JJD26997_1823 | -
ATP:pyruvate,water phosphotransferase | H2O + pyruvate + ATP ⇌ 2 H(+) + AMP + phosphoenolpyruvate + phosphate | intracellular | 2.7.9.2 | JJD26997_1566 | -
formate:NADP+ oxidoreductase | formate + NADP(+) ⇌ CO(2) + NADPH | intracellular | 1.2.1.2, 1.2.1.43 | JJD26997_1861 or JJD26997_1862 | -
methanol:NAD+ oxidoreductase | H(+) + NADH(2-) + formaldehyde ⇌ methanol + NAD(+) | intracellular | 1.1.1.244 | JJD26997_0265 | -
Methanol:oxygen oxidereductase | hydrogen peroxide + formaldehyde ⇌ methanol + dioxygen | intracellular | 1.1.3.13 | JJD26997_0265 | -
methanol:ferricytochrome-c oxidoreductase | 2 H(+) + 2 ferrocytochrome c + formaldehyde ⇌ methanol + 2 ferricytochrome c | intracellular | 1.1.2.7 | JJD26997_0265 | -
O-phospho-L-serine phosphohydrolase | H2O + O-phospho-L-serine ⇌ L-serine + phosphate | intracellular | 3.1.3.2, 3.1.3.26, 3.1.3.3, 3.1.3.8 | JJD26997_1689 | -
5,10-Methylenetetrahydrofolate:glycine hydroxymethyltransferase | (6R)-5,10-methylenetetrahydrofolate + H2O + glycine ⇌ L-serine + (6S)-5,6,7,8-tetrahydrofolate | intracellular | 2.1.2.1 | JJD26997_1555 | -
5,10-methylenetetrahydromethanopterin:glycine hydroxymethyltransferase | H2O + glycine + 5,10-methylenetetrahydromethanopterin(3-) ⇌ L-serine + 5,6,7,8-tetrahydromethanopterin(3-) | intracellular | 2.1.2.-, 2.1.2.1 | JJD26997_1555 | -
L-Serine:glyoxylate aminotransferase | L-serine + glyoxylate ⇌ glycine + 3-hydroxypyruvate | intracellular | 2.6.1.45 | JJD26997_1555 | -
acetyl-CoA:phosphate acetyltransferase | CoA + acetyl phosphate(2-) ⇌ acetyl-CoA(4-) + phosphate | intracellular | 2.3.1.8 | JJD26997_1319 | -
Acetate:CoA ligase (AMP-forming) | diphosphate(3-) + AMP + acetyl-CoA(4-) ⇌ CoA + acetate + ATP | intracellular | 6.2.1.1 | JJD26997_1889 | -
ATP:acetate phosphotransferase | acetyl phosphate(2-) + ADP ⇌ acetate + ATP | intracellular | 2.7.2.1, 2.7.2.15 | JJD26997_1318 | -

Genes: JJD26997_1072, JJD26997_2046, JJD26997_1510, JJD26997_0990, JJD26997_1889, JJD26997_1398, JJD26997_0922, JJD26997_1632, JJD26997_1689, JJD26997_1555, JJD26997_1319, JJD26997_1318, JJD26997_1861, JJD26997_1862, JJD26997_0265, JJD26997_0882, JJD26997_1566, JJD26997_1823

Subsystem: Methane metabolism